Cholesterol metabolism in Salmonella enterica subsp enterica serovar Enteritidis str 622731 39
Subsystem of AGORA2 Salmonella enterica subsp enterica serovar Enteritidis str 622731 39, a genome-scale metabolic model of Salmonella enterica subsp enterica serovar Enteritidis str 622731 39, version 2.01. It holds 4 reactions and 3 genes.

reaction | equation | compartment | EC | gene rule | PMID
DMATT: Dimethylallyltranstransferase | Dimethylallyl diphosphate + Isopentenyl diphosphate -> Geranyl diphosphate + Diphosphate | cytosol | 2.5.1.1 | SEEE3139_RS46165 and SEEE3139_RS31125 and unknown genes | -
GRTT: Geranyltranstransferase | Geranyl diphosphate + Isopentenyl diphosphate -> Farnesyl diphosphate + Diphosphate | cytosol | 2.5.1.10 | unknown gene and SEEE3139_RS31125 and SEEE3139_RS46165 and unknown gene | -
FRTT: Farnesyltranstransferase | Farnesyl diphosphate + Isopentenyl diphosphate -> 2-trans,6-trans,10-trans-geranylgeranyl diphosphate(3-) + Diphosphate | cytosol | 2.5.1.29 | SEEE3139_RS46165 | -
FT: Farnesyltranstransferase (Trans, Trans, Cis-Geranylgeranyl Diphosphate-Generating) | Farnesyl diphosphate + Isopentenyl diphosphate -> Diphosphate + trans,trans,cis-Geranylgeranyl diphosphate | cytosol | 2.5.1.- | SEEE3139_RS25890 | -

Genes: SEEE3139_RS46165, SEEE3139_RS31125, SEEE3139_RS25890